Arnold2014_fum2_Cntl_Loopless_100140 (HAHerrmann/FluxSamplingCol0Fum2): Calvin-Benson cycle
Organism: Arabidopsis thaliana
5 reactions and 19 genes.

1. SBP aldolase (SBPA_h), EC 4.1.2.13
   Erythrose 4-phosphate + Dihydroxyacetone phosphate → Sedoheptulose 1,7-bisphosphate  (chloroplast)
   Genes: 4*(PDE345 [AT2G01140] or FBA5 [AT4G26530] or FBA8 [AT3G52930] or FBA2 [AT4G38970] or FBA4 [AT5G03690] or FBA1 [AT2G21330])

2. SBPase_h, EC 3.1.3.37
   H2O, water + Sedoheptulose 1,7-bisphosphate → Sedoheptulose 7-phosphate + Orthophosphate  (chloroplast)
   Genes: 2*(SBPASE [AT3G55800])

3. Ru5P kinase (Ru5PK_h), EC 2.7.1.19
   Ribulose 5-phosphate + ATP → Ribulose 1,5-bisphosphate + H+, proton + ADP  (chloroplast)
   Genes: 2*(PRK [AT1G32060])

4. GAP dehydrogenase (GAPDH1_h), EC 1.2.1.13
   NADPH + H+, proton + 3-Phospho-D-glyceroyl phosphate → Glyceraldehyde 3-phosphate + Orthophosphate + NADP+  (chloroplast)
   Genes: 4*(GAPA [AT3G26650] or GAPA-2 [AT1G12900]) or (2*(GAPA [AT3G26650] or GAPA-2 [AT1G12900]) and 2*(GAPB [AT1G42970]))
   Evidence: PMID 20516587

5. RuBisCO (RBC_h), EC 4.1.1.39
   CO2, carbon dioxide + Ribulose 1,5-bisphosphate + H2O, water → 2 3-Phosphoglycerate + 2 H+, proton  (chloroplast)
   Genes: 8*(rbcL [ATCG00490]) and 8*(RBCS1B [AT5G38430] or RBCS2B [AT5G38420] or RBCS1A [AT1G67090] or RBCS3B [AT5G38410])

Genes: 8*, rbcL, RBCS1B, RBCS2B, RBCS1A, RBCS3B, 4*, GAPA, GAPA-2, 2*, GAPB, PDE345, FBA5, FBA8, FBA2, FBA4, FBA1, SBPASE, PRK